One subsystem of MDAMB_231 (SysBioChalmers/EnzymeConstrained_humanModels), a genome-scale metabolic model of Homo sapiens: 4 reactions and 8 genes.

- dehydroascorbic acid + NADPH → ascorbate + NADP+ in the cytosol. HMR_6396, encoded by GLRX2 or GLRX.
- D-glucurono-6,3-lactone + H2O ⇌ glucuronate + H+ in the endoplasmic reticulum. HMR_8345, no gene assigned.
- H2O + L-gulono-1,4-lactone ⇌ H+ + L-gulonate in the endoplasmic reticulum. HMR_8346, encoded by RGN.
- D-glucurono-6,3-lactone + 2 H2O + NAD+ → D-glucarate + 3 H+ + NADH in the cytosol. HMR_8349 (EC 1.2.1.3), encoded by ALDH3A2 or ALDH2 or ALDH1B1 or ALDH9A1 or ALDH7A1.

Genes: GLRX2, GLRX, RGN, ALDH3A2, ALDH2, ALDH1B1, ALDH9A1, ALDH7A1

Subsystem: Ascorbate and aldarate metabolism